Phosphatidylcholine Biosynthesis PC(22:1(13Z)/20:4(8Z,11Z,14Z,17Z)) (PW152026)

Organism: Bos taurus
Category: Metabolic
Propagated by homology from PW015713

Description:
Phosphatidylcholines (PC) are a class of phospholipids that incorporate a phosphocholine headgroup into a diacylglycerol backbone. They are the most abundant phospholipid in eukaryotic cell membranes and has both structural and signalling roles. In eukaryotes, there exist two phosphatidylcholine biosynthesis pathways: the Kennedy pathway and the methylation pathway. The Kennedy pathway begins with the direct phosphorylation of free choline into phosphocholine followed by conversion into CDP-choline and subsequently phosphatidylcholine. It is the major synthesis route in animals. The methylation pathway involves the 3 successive methylations of phosphatidylethanolamine to form phosphatidylcholine. The first reaction of the Kennedy pathway involves the cytosol-localized enzyme choline/ethanolamine kinase catalyzing the conversion of choline into phosphocholine. Second, choline-phosphate cytidylyltransferase, localized to the endoplasmic reticulum membrane, catalyzes the conversion of phosphocholine to CDP-choline. Last, choline/ethanolaminephosphotransferase catalyzes phosphatidylcholine biosynthesis from CDP-choline. It requires either magnesium or manganese ions as cofactors. A parallel Kennedy pathway forms phosphatidylethanolamine from ethanolamine - the only difference being a different enzyme, ethanolamine-phosphate cytidylyltransferase, catalyzing the second step. Phosphatidylethanolamine is also synthesized from phosphatidylserine in the mitochondrial membrane by phosphatidylserine decarboxylase. Phosphatidylethanolamine funnels into the methylation pathway in which phosphatidylethanolamine N-methyltransferase (PEMT) then catalyzes three sequential N-methylation steps to convert phosphatidylethanolamine to phosphatidylcholine. PEMT uses S-adenosyl-L-methionine as a methyl donor.

Proteins:
Ethanolamine-phosphate cytidylyltransferase (PCYT2, Q5EA75); Phosphatidylethanolamine N-methyltransferase (PEMT, Q7YRH6); Choline-phosphate cytidylyltransferase; Choline/ethanolamine kinase; Choline/EthanolaminePhosphoTransferase

Genes in the diagram:
CHKA, CHPT1

Metabolites:
Adenosine diphosphate; Adenosine triphosphate; Carbon dioxide; CDP-Choline; CDP-ethanolamine; Choline; Cytidine monophosphate; Cytidine triphosphate; DG(22:1(13Z)/20:4(8Z,11Z,14Z,17Z)/0:0); Ethanolamine; Hydrogen Ion; O-Phosphoethanolamine; PC(22:1(13Z)/20:4(8Z,11Z,14Z,17Z)); PE(22:1(13Z)/20:4(8Z,11Z,14Z,17Z)); PE-NMe(22:1(13Z)/20:4(8Z,11Z,14Z,17Z)); PE-NMe2(22:1(13Z)/20:4(8Z,11Z,14Z,17Z)); Phosphorylcholine; PS(22:1(13Z)/20:4(8Z,11Z,14Z,17Z)); Pyrophosphate; S-Adenosylhomocysteine; S-Adenosylmethionine

Reactions among these elements:
1. Ethanolamine + Adenosine triphosphate => O-Phosphoethanolamine + Adenosine diphosphate + Hydrogen Ion; catalyst: Choline/ethanolamine kinase
2. Cytidine triphosphate + O-Phosphoethanolamine => Pyrophosphate + CDP-ethanolamine; catalyst: Ethanolamine-phosphate cytidylyltransferase (PCYT2)
3. CDP-ethanolamine + DG(22:1(13Z)/20:4(8Z,11Z,14Z,17Z)/0:0) => Cytidine monophosphate + PE(22:1(13Z)/20:4(8Z,11Z,14Z,17Z)); catalyst: Choline/ethanolaminephosphotransferase
4. S-Adenosylmethionine + PE(22:1(13Z)/20:4(8Z,11Z,14Z,17Z)) => S-Adenosylhomocysteine + PE-NMe(22:1(13Z)/20:4(8Z,11Z,14Z,17Z)); catalyst: Phosphatidylethanolamine N-methyltransferase
5. PE-NMe(22:1(13Z)/20:4(8Z,11Z,14Z,17Z)) + S-Adenosylmethionine => PE-NMe2(22:1(13Z)/20:4(8Z,11Z,14Z,17Z)) + S-Adenosylhomocysteine; catalyst: Phosphatidylethanolamine N-methyltransferase
6. S-Adenosylmethionine + PE-NMe2(22:1(13Z)/20:4(8Z,11Z,14Z,17Z)) => S-Adenosylhomocysteine + PC(22:1(13Z)/20:4(8Z,11Z,14Z,17Z)); catalyst: Phosphatidylethanolamine N-methyltransferase
7. Choline + Adenosine triphosphate => Phosphorylcholine + Adenosine diphosphate; catalyst: Choline/ethanolamine kinase
8. Phosphorylcholine + Cytidine triphosphate + Hydrogen Ion => CDP-Choline + Pyrophosphate; catalyst: Choline-phosphate cytidylyltransferase (PCYT2)
9. CDP-Choline + DG(22:1(13Z)/20:4(8Z,11Z,14Z,17Z)/0:0) => Cytidine monophosphate + Hydrogen Ion + PC(22:1(13Z)/20:4(8Z,11Z,14Z,17Z)); catalyst: Choline/ethanolaminephosphotransferase
10. Phosphorylcholine => CDP-Choline; catalyst: Choline-phosphate cytidylyltransferase A (PCYT2)
11. PS(22:1(13Z)/20:4(8Z,11Z,14Z,17Z)) => PE(22:1(13Z)/20:4(8Z,11Z,14Z,17Z)) + Carbon dioxide; catalyst: Phosphatidylserine decarboxylase